One subsystem of AGORA2 Streptococcus agalactiae GB00601, a genome-scale metabolic model of Streptococcus agalactiae GB00601, version 2.01: 3 reactions and 1 gene.

1. 3-Hydroxy-OPC4-CoA :NAD+ Oxidoreductase
   3-Hydroxy-OPC4-CoA + Nicotinamide adenine dinucleotide ⇌ 3-Oxo-OPC4-CoA + proton + Nicotinamide adenine dinucleotide - reduced  (cytosol)
   Genes: SAG0332_RS112955

2. 3-Hydroxy-OPC6-CoA:NAD+ Oxidoreductase
   3-Hydroxy-OPC6-CoA + Nicotinamide adenine dinucleotide ⇌ 3-Oxo-OPC6-CoA + proton + Nicotinamide adenine dinucleotide - reduced  (cytosol)
   Genes: SAG0332_RS112955

3. 3-Hydroxy-OPC8-CoA:NAD+ Oxidoreductase
   3-Hydroxy-OPC8-CoA + Nicotinamide adenine dinucleotide ⇌ 3-Oxo-OPC8-CoA + proton + Nicotinamide adenine dinucleotide - reduced  (cytosol)
   Genes: SAG0332_RS112955

Subsystem: Fatty acid biosynthesis